Alternate Carbon and Nitrogen source, Dipeptide Metabolism in an organism or community that the file does not name
Subsystem of SRR9222247.asm1 (Gibbons-Lab/2021_microbiome_course_data), a genome-scale metabolic model of an organism or community that the file does not name. It holds 13 reactions and 1 gene.
The model file names no subsystems; reactions are grouped by the subsystem or pathway that their identifiers have in BiGG, VMH, KEGG or MetaCyc, so a group may be only a fragment of its pathway.

reaction | equation | compartment | EC | gene rule | PMID
AMPTASEAH: Aminopeptidase  Ala His | L alaninylhistidine + H2O => L-Alanine + L-Histidine | cytosol | - | k79_86_46 | -
AMPTASEAL: Aminopeptidase  Ala Leu | L alaninylleucine + H2O => L-Alanine + L-Leucine | cytosol | - | k79_86_46 | -
LEULEULAPc: Hydrolysis of Leucylleucine in the small intestine for cellular uptake | H2O + Leucylleucine <=> 2 L-Leucine | cytosol | 3.4.13 | k79_86_46 | -
AMPTASEAT: Aminopeptidase  Ala Thr | L alaninylthreonine + H2O => L-Alanine + L-Threonine | cytosol | - | k79_86_46 | -
AMPTASEATRP: Aminopeptidase  Ala Trp | L alaninyltryptophan + H2O => L-Alanine + L-Tryptophan | cytosol | - | k79_86_46 | -
AMPTASEGGLN: Aminopeptidase  Gly Gln | L glycinylglutamine + H2O => L-Glutamine + Glycine | cytosol | - | k79_86_46 | -
AMPTASEGGLU: Aminopeptidase  Gly Glu | L glycinylglutamate + H2O => L-Glutamate + Glycine | cytosol | - | k79_86_46 | -
AMPTASEGM: Aminopeptidase  Gly Met | L Glycinylmethionine + H2O => Glycine + L-Methionine | cytosol | - | k79_86_46 | -
AMPTASEGS: Aminopeptidase  Gly Ser | L glycinylserine + H2O => Glycine + L-Serine | cytosol | - | k79_86_46 | -
AMPTASEHG: Aminopeptidase  His Gly | H2O + L histidinylglycine => Glycine + L-Histidine | cytosol | - | k79_86_46 | -
AMPTASEHH: Aminopeptidase  His His | H2O + L histidinylhistidine => 2 L-Histidine | cytosol | - | k79_86_46 | -
GLYGLYCNc: Hydrolysis of glycylycine for uptake | Glycylglycine + H2O => 2 Glycine | cytosol | - | k79_86_46 | -
GLYPHEHYc: Hydrolysis of glycylphenylalanine | Glycylphenylalanine + H2O => Glycine + L-Phenylalanine | cytosol | 3.4.11.2 | k79_86_46 | -